P. pastoris model iMT1026 v3 (ymorningrock/ferulic-acid-tolerance): Propanoate metabolism
Organism: Komagataella phaffii GS115
6 reactions and 3 genes.

1. 2-Hydroxybutyrate:NAD+ oxidoreductase (2HBO), EC 1.1.1.27
   NAD+ + 2-Hydroxybutyrate <=> H+ + NADH + 2-Oxobutanoate  (cytosol)

2. Acetoacetyl-CoA:acetate CoA-transferase (AACOAT), EC 6.2.1.16
   ATP + CoA + Acetoacetate <=> Diphosphate + AMP + Acetoacetyl-CoA  (mitochondria)

3. 2-methylisocitrate dehydratase (MICITDm), EC 4.2.1.99
   methylisocitrate <=> H2O + (Z)-But-2-ene-1,2,3-tricarboxylate  (mitochondria)

4. methylisocitrate lyase (MCITL2m), EC 4.1.3.30
   methylisocitrate => Pyruvate + Succinate  (mitochondria)
   Genes: PAS_chr1-4_0338

5. 2-methylcitrate synthase (MCITSm), EC 2.3.3.5
   H2O + Oxaloacetate + Propanoyl-CoA => H+ + CoA + 2-Methylcitrate  (mitochondria)
   Genes: PAS_chr1-1_0475

6. 2-methylcitrate dehydratase (MCITD), EC 4.2.1.79
   2-Methylcitrate => H2O + (Z)-But-2-ene-1,2,3-tricarboxylate  (mitochondria)
   Genes: PAS_chr3_0510